MEint11576Balanced (celawson87/reverseEcology): Histidine Biosynthesis
Organism: an organism or community that the file does not name
4 reactions and 3 genes.

- NAD + L-Histidinol <-> H+ + NADH + L-Histidinal in the cytoplasm. L-Histidinol:NAD+ oxidoreductase (EC 1.1.1.23), encoded by kb|g.236129.CDS.195.
- NAD + H2O + L-Histidinal -> 2 H+ + NADH + L-Histidine in the cytoplasm. L-Histidinal:NAD+ oxidoreductase (EC 1.1.1.23), encoded by kb|g.236129.CDS.195.
- D-erythro-imidazol-glycerol-phosphate -> H2O + imidazole acetol-phosphate in the cytoplasm. D-erythro-1-(Imidazol-4-yl)glycerol 3-phosphate hydro-lyase (EC 4.2.1.19), encoded by kb|g.236129.CDS.1062.
- PPi + Phosphoribosyl-ATP -> ATP + PRPP in the cytoplasm. 1-(5-Phospho-D-ribosyl)-ATP:pyrophosphate phosphoribosyl-transferase (EC 2.4.2.17), encoded by kb|g.236129.CDS.519.